1496.5105.PATRIC.KEGGprot.bhi (csbl/cdifficile_diet_interactions): Sulfur metabolism
Organism: an organism or community that the file does not name
4 reactions and 5 genes.
The model file names no subsystems; reactions are grouped by the subsystem or pathway that their identifiers have in BiGG, VMH, KEGG or MetaCyc, so a group may be only a fragment of its pathway.
Gene identifiers with a prefix, such as pam:PANA_1376, appear to be sequence matches in KEGG and can belong to other species.

1. alkanesulfonate, reduced-FMN:oxygen oxidoreductase, EC 1.14.14.5
   Alkanesulfonate + O2 + FMNH2 <=> FMN + Sulfite + RCHO + H2O  (cytosol)
   Genes: pam:PANA_1376

2. thiosulfate:cyanide sulfurtranserase, EC 2.8.1.1
   HCN + H2S2O3 <=> Thiocyanate + H+ + Sulfite  (cytosol)
   Genes: cdf:CD630_15350

3. 3'-Phospho-5'-Adenylyl Sulfate 3'-Phosphohydrolase, EC 3.1.3.7
   3-phosphoadenylylsulfate + H2O => APS + Phosphate  (cytosol)
   Genes: oho:Oweho_1258 or pdf:CD630DERM_13110

4. dimethyl sulfide:menaquinone oxidoreductase, EC 1.8.5.3
   Methyl sulfide + H2O + mql7 <=> DMSO + Menaquinol  (cytosol)
   Genes: vfi:VF_A0081